Metabolic pathways - Tenacibaculum mesophilum (part 1 of 6)
KEGG pathway tmp01100
Organism: Tenacibaculum mesophilum (Prokaryotes > Bacteria > Bacteroidota > Tenacibaculum)
The steps and any description are KEGG's general ones. This genome's genes are matched to them by orthology.
Only part of this genome's gene assignments is listed here.
Class: Pathway map

## Fatty acid biosynthesis, elongation (module M00083, complete in this genome)
Step 1: Acetyl-[acyl-carrier protein] + Malonyl-[acyl-carrier protein] <=> Acetoacetyl-[acp]. Acetyl-[acyl-carrier protein] + Malonyl-[acyl-carrier protein] <=> Acetoacetyl-[acp] + CO2 + Acyl-carrier protein (R04355, EC 2.3.1.179). Catalysed by 3-oxoacyl-[acyl-carrier-protein] synthase II: fabF (F9Y86_06635), F9Y86_09015.
Step 2: Acetoacetyl-[acp] <=> (3R)-3-Hydroxybutanoyl-[acyl-carrier protein]. (3R)-3-Hydroxybutanoyl-[acyl-carrier protein] + NADP+ <=> Acetoacetyl-[acp] + NADPH + H+ (R04533, EC 1.1.1.100). Catalysed by 3-oxoacyl-[acyl-carrier protein] reductase: fabG (F9Y86_00150), F9Y86_09830, F9Y86_12515.
Step 3: (3R)-3-Hydroxybutanoyl-[acyl-carrier protein] <=> But-2-enoyl-[acyl-carrier protein]. (3R)-3-Hydroxybutanoyl-[acyl-carrier protein] <=> But-2-enoyl-[acyl-carrier protein] + H2O (R04428, EC 4.2.1.59). Catalysed by UDP-3-O-[3-hydroxymyristoyl] N-acetylglucosamine deacetylase / 3-hydroxyacyl-[acyl-carrier-protein] dehydratase: F9Y86_00125.
Step 4: But-2-enoyl-[acyl-carrier protein] <=> Butyryl-[acp]. Butyryl-[acp] + NAD+ <=> But-2-enoyl-[acyl-carrier protein] + NADH + H+ (R04429, EC 1.3.1.9). Catalysed by enoyl-[acyl-carrier protein] reductase I: F9Y86_13460; enoyl-[acyl-carrier protein] reductase II: F9Y86_13895. Alternatively: Butyryl-[acp] + NADP+ <=> But-2-enoyl-[acyl-carrier protein] + NADPH + H+ (R04430, EC 1.3.1.10). Catalysed by enoyl-[acyl-carrier protein] reductase I: F9Y86_13460.
Step 5: Butyryl-[acp] + Malonyl-[acyl-carrier protein] <=> 3-Oxohexanoyl-[acp]. Butyryl-[acp] + Malonyl-[acyl-carrier protein] <=> 3-Oxohexanoyl-[acp] + CO2 + Acyl-carrier protein (R04952, EC 2.3.1.179). Catalysed by 3-oxoacyl-[acyl-carrier-protein] synthase II: fabF, F9Y86_09015.
Step 6: 3-Oxohexanoyl-[acp] <=> (3R)-3-Hydroxyhexanoyl-[acyl-carrier protein]. (3R)-3-Hydroxyhexanoyl-[acyl-carrier protein] + NADP+ <=> 3-Oxohexanoyl-[acp] + NADPH + H+ (R04953, EC 1.1.1.100). Catalysed by 3-oxoacyl-[acyl-carrier protein] reductase: fabG, F9Y86_09830, F9Y86_12515.
Step 7: (3R)-3-Hydroxyhexanoyl-[acyl-carrier protein] <=> trans-Hex-2-enoyl-[acp]. (3R)-3-Hydroxyhexanoyl-[acyl-carrier protein] <=> trans-Hex-2-enoyl-[acp] + H2O (R04954, EC 4.2.1.59). Catalysed by UDP-3-O-[3-hydroxymyristoyl] N-acetylglucosamine deacetylase / 3-hydroxyacyl-[acyl-carrier-protein] dehydratase: F9Y86_00125.
Step 8: trans-Hex-2-enoyl-[acp] <=> Hexanoyl-[acp]. Hexanoyl-[acp] + NAD+ <=> trans-Hex-2-enoyl-[acp] + NADH + H+ (R04955, EC 1.3.1.9). Catalysed by enoyl-[acyl-carrier protein] reductase I: F9Y86_13460; enoyl-[acyl-carrier protein] reductase II: F9Y86_13895. Alternatively: Hexanoyl-[acp] + NADP+ <=> trans-Hex-2-enoyl-[acp] + NADPH + H+ (R04956, EC 1.3.1.10). Catalysed by enoyl-[acyl-carrier protein] reductase I: F9Y86_13460.
Step 9: Hexanoyl-[acp] + Malonyl-[acyl-carrier protein] <=> 3-Oxooctanoyl-[acp]. Hexanoyl-[acp] + Malonyl-[acyl-carrier protein] <=> 3-Oxooctanoyl-[acp] + CO2 + Acyl-carrier protein (R04957, EC 2.3.1.179). Catalysed by 3-oxoacyl-[acyl-carrier-protein] synthase II: fabF, F9Y86_09015.
Step 10: 3-Oxooctanoyl-[acp] <=> (3R)-3-Hydroxyoctanoyl-[acyl-carrier protein]. (3R)-3-Hydroxyoctanoyl-[acyl-carrier protein] + NADP+ <=> 3-Oxooctanoyl-[acp] + NADPH + H+ (R04536, EC 1.1.1.100). Catalysed by 3-oxoacyl-[acyl-carrier protein] reductase: fabG, F9Y86_09830, F9Y86_12515.
Step 11: (3R)-3-Hydroxyoctanoyl-[acyl-carrier protein] <=> trans-Oct-2-enoyl-[acp]. (3R)-3-Hydroxyoctanoyl-[acyl-carrier protein] <=> trans-Oct-2-enoyl-[acp] + H2O (R04537, EC 4.2.1.59). Catalysed by UDP-3-O-[3-hydroxymyristoyl] N-acetylglucosamine deacetylase / 3-hydroxyacyl-[acyl-carrier-protein] dehydratase: F9Y86_00125.
Step 12: trans-Oct-2-enoyl-[acp] <=> Octanoyl-[acp]. Octanoyl-[acp] + NAD+ <=> trans-Oct-2-enoyl-[acp] + NADH + H+ (R04958, EC 1.3.1.9). Catalysed by enoyl-[acyl-carrier protein] reductase I: F9Y86_13460; enoyl-[acyl-carrier protein] reductase II: F9Y86_13895. Alternatively: Octanoyl-[acp] + NADP+ <=> trans-Oct-2-enoyl-[acp] + NADPH + H+ (R04959, EC 1.3.1.10). Catalysed by enoyl-[acyl-carrier protein] reductase I: F9Y86_13460.
Step 13: Octanoyl-[acp] + Malonyl-[acyl-carrier protein] <=> 3-Oxodecanoyl-[acp]. Octanoyl-[acp] + Malonyl-[acyl-carrier protein] <=> 3-Oxodecanoyl-[acp] + CO2 + Acyl-carrier protein (R04960, EC 2.3.1.179). Catalysed by 3-oxoacyl-[acyl-carrier-protein] synthase II: fabF, F9Y86_09015.
Step 14: 3-Oxodecanoyl-[acp] <=> (3R)-3-Hydroxydecanoyl-[acyl-carrier protein]. (3R)-3-Hydroxydecanoyl-[acyl-carrier protein] + NADP+ <=> 3-Oxodecanoyl-[acp] + NADPH (R04534, EC 1.1.1.100). Catalysed by 3-oxoacyl-[acyl-carrier protein] reductase: fabG, F9Y86_09830, F9Y86_12515.
Step 15: (3R)-3-Hydroxydecanoyl-[acyl-carrier protein] <=> trans-Dec-2-enoyl-[acp]. (3R)-3-Hydroxydecanoyl-[acyl-carrier protein] <=> trans-Dec-2-enoyl-[acp] + H2O (R04535, EC 4.2.1.59). Catalysed by UDP-3-O-[3-hydroxymyristoyl] N-acetylglucosamine deacetylase / 3-hydroxyacyl-[acyl-carrier-protein] dehydratase: F9Y86_00125.
Step 16: trans-Dec-2-enoyl-[acp] <=> Decanoyl-[acp]. Decanoyl-[acp] + NAD+ <=> trans-Dec-2-enoyl-[acp] + NADH + H+ (R04961, EC 1.3.1.9). Catalysed by enoyl-[acyl-carrier protein] reductase I: F9Y86_13460; enoyl-[acyl-carrier protein] reductase II: F9Y86_13895. Alternatively: Decanoyl-[acp] + NADP+ <=> trans-Dec-2-enoyl-[acp] + NADPH + H+ (R04962, EC 1.3.1.10). Catalysed by enoyl-[acyl-carrier protein] reductase I: F9Y86_13460.
Step 17: Decanoyl-[acp] + Malonyl-[acyl-carrier protein] <=> 3-Oxododecanoyl-[acp]. Decanoyl-[acp] + Malonyl-[acyl-carrier protein] <=> 3-Oxododecanoyl-[acp] + CO2 + Acyl-carrier protein (R04963, EC 2.3.1.179). Catalysed by 3-oxoacyl-[acyl-carrier-protein] synthase II: fabF, F9Y86_09015.
Step 18: 3-Oxododecanoyl-[acp] <=> (3R)-3-Hydroxydodecanoyl-[acyl-carrier protein]. (3R)-3-Hydroxydodecanoyl-[acyl-carrier protein] + NADP+ <=> 3-Oxododecanoyl-[acp] + NADPH + H+ (R04964, EC 1.1.1.100). Catalysed by 3-oxoacyl-[acyl-carrier protein] reductase: fabG, F9Y86_09830, F9Y86_12515.
Step 19: (3R)-3-Hydroxydodecanoyl-[acyl-carrier protein] <=> trans-Dodec-2-enoyl-[acp]. (3R)-3-Hydroxydodecanoyl-[acyl-carrier protein] <=> trans-Dodec-2-enoyl-[acp] + H2O (R04965, EC 4.2.1.59). Catalysed by UDP-3-O-[3-hydroxymyristoyl] N-acetylglucosamine deacetylase / 3-hydroxyacyl-[acyl-carrier-protein] dehydratase: F9Y86_00125.
Step 20: trans-Dodec-2-enoyl-[acp] <=> Dodecanoyl-[acyl-carrier protein]. Dodecanoyl-[acyl-carrier protein] + NAD+ <=> trans-Dodec-2-enoyl-[acp] + NADH + H+ (R04724, EC 1.3.1.9). Catalysed by enoyl-[acyl-carrier protein] reductase I: F9Y86_13460; enoyl-[acyl-carrier protein] reductase II: F9Y86_13895. Alternatively: Dodecanoyl-[acyl-carrier protein] + NADP+ <=> trans-Dodec-2-enoyl-[acp] + NADPH + H+ (R04725, EC 1.3.1.10). Catalysed by enoyl-[acyl-carrier protein] reductase I: F9Y86_13460.
Step 21: Dodecanoyl-[acyl-carrier protein] + Malonyl-[acyl-carrier protein] <=> 3-Oxotetradecanoyl-[acp]. Dodecanoyl-[acyl-carrier protein] + Malonyl-[acyl-carrier protein] <=> 3-Oxotetradecanoyl-[acp] + CO2 + Acyl-carrier protein (R04726, EC 2.3.1.179). Catalysed by 3-oxoacyl-[acyl-carrier-protein] synthase II: fabF, F9Y86_09015.
Step 22: 3-Oxotetradecanoyl-[acp] <=> (3R)-3-Hydroxytetradecanoyl-[acyl-carrier protein]. (3R)-3-Hydroxytetradecanoyl-[acyl-carrier protein] + NADP+ <=> 3-Oxotetradecanoyl-[acp] + NADPH + H+ (R04566, EC 1.1.1.100). Catalysed by 3-oxoacyl-[acyl-carrier protein] reductase: fabG, F9Y86_09830, F9Y86_12515.
Step 23: (3R)-3-Hydroxytetradecanoyl-[acyl-carrier protein] <=> trans-Tetradec-2-enoyl-[acp]. (3R)-3-Hydroxytetradecanoyl-[acyl-carrier protein] <=> trans-Tetradec-2-enoyl-[acp] + H2O (R04568, EC 4.2.1.59). Catalysed by UDP-3-O-[3-hydroxymyristoyl] N-acetylglucosamine deacetylase / 3-hydroxyacyl-[acyl-carrier-protein] dehydratase: F9Y86_00125.
Step 24: trans-Tetradec-2-enoyl-[acp] <=> Tetradecanoyl-[acp]. Tetradecanoyl-[acp] + NAD+ <=> trans-Tetradec-2-enoyl-[acp] + NADH + H+ (R04966, EC 1.3.1.9). Catalysed by enoyl-[acyl-carrier protein] reductase I: F9Y86_13460; enoyl-[acyl-carrier protein] reductase II: F9Y86_13895. Alternatively: Tetradecanoyl-[acp] + NADP+ <=> trans-Tetradec-2-enoyl-[acp] + NADPH + H+ (R04967, EC 1.3.1.10). Catalysed by enoyl-[acyl-carrier protein] reductase I: F9Y86_13460.
Step 25: Tetradecanoyl-[acp] + Malonyl-[acyl-carrier protein] <=> 3-Oxohexadecanoyl-[acp]. Tetradecanoyl-[acp] + Malonyl-[acyl-carrier protein] <=> 3-Oxohexadecanoyl-[acp] + CO2 + Acyl-carrier protein (R04968, EC 2.3.1.179). Catalysed by 3-oxoacyl-[acyl-carrier-protein] synthase II: fabF, F9Y86_09015.
Step 26: 3-Oxohexadecanoyl-[acp] <=> (3R)-3-Hydroxypalmitoyl-[acyl-carrier protein]. (3R)-3-Hydroxypalmitoyl-[acyl-carrier protein] + NADP+ <=> 3-Oxohexadecanoyl-[acp] + NADPH + H+ (R04543, EC 1.1.1.100). Catalysed by 3-oxoacyl-[acyl-carrier protein] reductase: fabG, F9Y86_09830, F9Y86_12515.
Step 27: (3R)-3-Hydroxypalmitoyl-[acyl-carrier protein] <=> trans-Hexadec-2-enoyl-[acp]. (3R)-3-Hydroxypalmitoyl-[acyl-carrier protein] <=> trans-Hexadec-2-enoyl-[acp] + H2O (R04544, EC 4.2.1.59). Catalysed by UDP-3-O-[3-hydroxymyristoyl] N-acetylglucosamine deacetylase / 3-hydroxyacyl-[acyl-carrier-protein] dehydratase: F9Y86_00125.
Step 28: trans-Hexadec-2-enoyl-[acp] <=> Hexadecanoyl-[acp]. Hexadecanoyl-[acp] + NAD+ <=> trans-Hexadec-2-enoyl-[acp] + NADH + H+ (R04969, EC 1.3.1.9). Catalysed by enoyl-[acyl-carrier protein] reductase I: F9Y86_13460; enoyl-[acyl-carrier protein] reductase II: F9Y86_13895. Alternatively: Hexadecanoyl-[acp] + NADP+ <=> trans-Hexadec-2-enoyl-[acp] + NADPH + H+ (R04970, EC 1.3.1.10). Catalysed by enoyl-[acyl-carrier protein] reductase I: F9Y86_13460.

## Valine/isoleucine biosynthesis, pyruvate => valine / 2-oxobutanoate => isoleucine (module M00019, complete in this genome)
Step 1: Pyruvate <=> (S)-2-Acetolactate. (S)-2-Acetolactate + CO2 <=> 2 Pyruvate (R00226, EC 2.2.1.6). Catalysed by acetolactate synthase I/II/III large subunit: ilvB (F9Y86_14405); acetolactate synthase I/III small subunit: ilvN (F9Y86_14410).
Step 2: (S)-2-Acetolactate <=> 3-Hydroxy-3-methyl-2-oxobutanoic acid (R05071, EC 1.1.1.86). Catalysed by ketol-acid reductoisomerase: ilvC (F9Y86_14415).
Step 3: 3-Hydroxy-3-methyl-2-oxobutanoic acid => (R)-2,3-Dihydroxy-3-methylbutanoate. (R)-2,3-Dihydroxy-3-methylbutanoate + NADP+ <=> 3-Hydroxy-3-methyl-2-oxobutanoic acid + NADPH + H+ (R04440, EC 1.1.1.86). Catalysed by ketol-acid reductoisomerase: ilvC.
* Alternative to steps 2-3: (S)-2-Acetolactate => (R)-2,3-Dihydroxy-3-methylbutanoate. (R)-2,3-Dihydroxy-3-methylbutanoate + NADP+ <=> (S)-2-Acetolactate + NADPH + H+ (R04439, EC 1.1.1.86). Catalysed by ketol-acid reductoisomerase: ilvC.
Step 4: (R)-2,3-Dihydroxy-3-methylbutanoate <=> 3-Methyl-2-oxobutanoic acid. (R)-2,3-Dihydroxy-3-methylbutanoate <=> 3-Methyl-2-oxobutanoic acid + H2O (R04441, EC 4.2.1.9). Catalysed by dihydroxy-acid dehydratase: ilvD (F9Y86_14400).
Step 5: 3-Methyl-2-oxobutanoic acid <=> L-Valine. L-Valine + 2-Oxoglutarate <=> 3-Methyl-2-oxobutanoic acid + L-Glutamate (R01214, EC 2.6.1.42). Catalysed by branched-chain amino acid aminotransferase: F9Y86_10600, F9Y86_13145, F9Y86_14395.
Step 6: New starting compound: 2-Oxobutanoate <=> (S)-2-Aceto-2-hydroxybutanoate. Pyruvate + 2-Oxobutanoate <=> (S)-2-Aceto-2-hydroxybutanoate + CO2 (R08648, EC 2.2.1.6). Catalysed by acetolactate synthase I/II/III large subunit: ilvB; acetolactate synthase I/III small subunit: ilvN.
Step 7: (S)-2-Aceto-2-hydroxybutanoate <=> (R)-3-Hydroxy-3-methyl-2-oxopentanoate (R05069, EC 1.1.1.86). Catalysed by ketol-acid reductoisomerase: ilvC.
Step 8: (R)-3-Hydroxy-3-methyl-2-oxopentanoate => (R)-2,3-Dihydroxy-3-methylpentanoate. (R)-2,3-Dihydroxy-3-methylpentanoate + NADP+ <=> (R)-3-Hydroxy-3-methyl-2-oxopentanoate + NADPH + H+ (R05068, EC 1.1.1.86). Catalysed by ketol-acid reductoisomerase: ilvC.
Step 9: (R)-2,3-Dihydroxy-3-methylpentanoate <=> (S)-3-Methyl-2-oxopentanoic acid. (R)-2,3-Dihydroxy-3-methylpentanoate <=> (S)-3-Methyl-2-oxopentanoic acid + H2O (R05070, EC 4.2.1.9). Catalysed by dihydroxy-acid dehydratase: ilvD.
Step 10: (S)-3-Methyl-2-oxopentanoic acid <=> L-Isoleucine. L-Isoleucine + 2-Oxoglutarate <=> (S)-3-Methyl-2-oxopentanoic acid + L-Glutamate (R02199, EC 2.6.1.42). Catalysed by branched-chain amino acid aminotransferase: F9Y86_10600, F9Y86_13145, F9Y86_14395.

## De novo purine biosynthesis, PRPP + glutamine => IMP (module M00048, complete in this genome)
Step 1: 5-Phospho-alpha-D-ribose 1-diphosphate + L-Glutamine <=> 5-Phosphoribosylamine. 5-Phosphoribosylamine + Diphosphate + L-Glutamate <=> L-Glutamine + 5-Phospho-alpha-D-ribose 1-diphosphate + H2O (R01072, EC 2.4.2.14). Catalysed by amidophosphoribosyltransferase: F9Y86_06355.
Step 2: 5-Phosphoribosylamine <=> 5'-Phosphoribosylglycinamide. ATP + 5-Phosphoribosylamine + Glycine <=> ADP + Orthophosphate + 5'-Phosphoribosylglycinamide (R04144, EC 6.3.4.13). Catalysed by phosphoribosylamine---glycine ligase: purD (F9Y86_07875).
Step 3: 5'-Phosphoribosylglycinamide <=> 5'-Phosphoribosyl-N-formylglycinamide. 10-Formyltetrahydrofolate + 5'-Phosphoribosylglycinamide <=> Tetrahydrofolate + 5'-Phosphoribosyl-N-formylglycinamide (R04325, EC 2.1.2.2). Catalysed by phosphoribosylglycinamide formyltransferase 1: F9Y86_06645.
Step 4: 5'-Phosphoribosyl-N-formylglycinamide <=> 2-(Formamido)-N1-(5'-phosphoribosyl)acetamidine. ATP + 5'-Phosphoribosyl-N-formylglycinamide + L-Glutamine + H2O <=> ADP + Orthophosphate + 2-(Formamido)-N1-(5'-phosphoribosyl)acetamidine + L-Glutamate (R04463, EC 6.3.5.3). Catalysed by phosphoribosylformylglycinamidine synthase: purL (F9Y86_00160).
Step 5: 2-(Formamido)-N1-(5'-phosphoribosyl)acetamidine <=> Aminoimidazole ribotide. ATP + 2-(Formamido)-N1-(5'-phosphoribosyl)acetamidine <=> ADP + Orthophosphate + Aminoimidazole ribotide (R04208, EC 6.3.3.1). Catalysed by phosphoribosylformylglycinamidine cyclo-ligase: F9Y86_11585.
Step 6: Aminoimidazole ribotide <=> 5-Carboxyamino-1-(5-phospho-D-ribosyl)imidazole. ATP + Aminoimidazole ribotide + HCO3- <=> ADP + Orthophosphate + 5-Carboxyamino-1-(5-phospho-D-ribosyl)imidazole (R07404, EC 6.3.4.18). Catalysed by 5-(carboxyamino)imidazole ribonucleotide synthase: F9Y86_10985.
Step 7: 5-Carboxyamino-1-(5-phospho-D-ribosyl)imidazole <=> 1-(5-Phospho-D-ribosyl)-5-amino-4-imidazolecarboxylate (R07405, EC 5.4.99.18). Catalysed by 5-(carboxyamino)imidazole ribonucleotide mutase: purE (F9Y86_10980).
Step 8: 1-(5-Phospho-D-ribosyl)-5-amino-4-imidazolecarboxylate <=> 1-(5'-Phosphoribosyl)-5-amino-4-(N-succinocarboxamide)-imidazole. ATP + 1-(5-Phospho-D-ribosyl)-5-amino-4-imidazolecarboxylate + L-Aspartate <=> ADP + Orthophosphate + 1-(5'-Phosphoribosyl)-5-amino-4-(N-succinocarboxamide)-imidazole (R04591, EC 6.3.2.6). Catalysed by phosphoribosylaminoimidazole-succinocarboxamide synthase: F9Y86_14775.
Step 9: 1-(5'-Phosphoribosyl)-5-amino-4-(N-succinocarboxamide)-imidazole <=> 1-(5'-Phosphoribosyl)-5-amino-4-imidazolecarboxamide. 1-(5'-Phosphoribosyl)-5-amino-4-(N-succinocarboxamide)-imidazole <=> Fumarate + 1-(5'-Phosphoribosyl)-5-amino-4-imidazolecarboxamide (R04559, EC 4.3.2.2). Catalysed by adenylosuccinate lyase: purB (F9Y86_14640).
Step 10: 1-(5'-Phosphoribosyl)-5-amino-4-imidazolecarboxamide <=> 1-(5'-Phosphoribosyl)-5-formamido-4-imidazolecarboxamide. 10-Formyltetrahydrofolate + 1-(5'-Phosphoribosyl)-5-amino-4-imidazolecarboxamide <=> Tetrahydrofolate + 1-(5'-Phosphoribosyl)-5-formamido-4-imidazolecarboxamide (R04560, EC 2.1.2.3). Catalysed by phosphoribosylaminoimidazolecarboxamide formyltransferase / IMP cyclohydrolase: purH (F9Y86_05265).
Step 11: 1-(5'-Phosphoribosyl)-5-formamido-4-imidazolecarboxamide <=> IMP. IMP + H2O <=> 1-(5'-Phosphoribosyl)-5-formamido-4-imidazolecarboxamide (R01127, EC 3.5.4.10). Catalysed by phosphoribosylaminoimidazolecarboxamide formyltransferase / IMP cyclohydrolase: purH.

## Histidine biosynthesis, PRPP => histidine (module M00026, complete in this genome)
Step 1: 5-Phospho-alpha-D-ribose 1-diphosphate <=> 1-(5-Phospho-D-ribosyl)-ATP. 1-(5-Phospho-D-ribosyl)-ATP + Diphosphate <=> ATP + 5-Phospho-alpha-D-ribose 1-diphosphate (R01071, EC 2.4.2.17). Catalysed by ATP phosphoribosyltransferase: F9Y86_00855.
Step 2: 1-(5-Phospho-D-ribosyl)-ATP <=> Phosphoribosyl-AMP. 1-(5-Phospho-D-ribosyl)-ATP + H2O <=> Phosphoribosyl-AMP + Diphosphate (R04035, EC 3.6.1.31). Catalysed by phosphoribosyl-AMP cyclohydrolase / phosphoribosyl-ATP pyrophosphohydrolase: F9Y86_00820.
Step 3: Phosphoribosyl-AMP <=> 5-(5-Phospho-D-ribosylaminoformimino)-1-(5-phosphoribosyl)-imidazole-4-carboxamide. Phosphoribosyl-AMP + H2O <=> 5-(5-Phospho-D-ribosylaminoformimino)-1-(5-phosphoribosyl)-imidazole-4-carboxamide (R04037, EC 3.5.4.19). Catalysed by phosphoribosyl-AMP cyclohydrolase / phosphoribosyl-ATP pyrophosphohydrolase: F9Y86_00820.
Step 4: 5-(5-Phospho-D-ribosylaminoformimino)-1-(5-phosphoribosyl)-imidazole-4-carboxamide <=> N-(5'-Phospho-D-1'-ribulosylformimino)-5-amino-1-(5''-phospho-D-ribosyl)-4-imidazolecarboxamide (R04640, EC 5.3.1.16). Catalysed by phosphoribosylformimino-5-aminoimidazole carboxamide ribotide isomerase: hisA (F9Y86_00830).
Step 5: N-(5'-Phospho-D-1'-ribulosylformimino)-5-amino-1-(5''-phospho-D-ribosyl)-4-imidazolecarboxamide <=> D-erythro-1-(Imidazol-4-yl)glycerol 3-phosphate. N-(5'-Phospho-D-1'-ribulosylformimino)-5-amino-1-(5''-phospho-D-ribosyl)-4-imidazolecarboxamide + L-Glutamine <=> D-erythro-1-(Imidazol-4-yl)glycerol 3-phosphate + 1-(5'-Phosphoribosyl)-5-amino-4-imidazolecarboxamide + L-Glutamate (R04558, EC 4.3.2.10). Catalysed by imidazole glycerol-phosphate synthase subunit HisF: hisF (F9Y86_00825); imidazole glycerol-phosphate synthase subunit HisH: hisH (F9Y86_00835).
Step 6: D-erythro-1-(Imidazol-4-yl)glycerol 3-phosphate <=> 3-(Imidazol-4-yl)-2-oxopropyl phosphate. D-erythro-1-(Imidazol-4-yl)glycerol 3-phosphate <=> 3-(Imidazol-4-yl)-2-oxopropyl phosphate + H2O (R03457, EC 4.2.1.19). Catalysed by imidazoleglycerol-phosphate dehydratase / histidinol-phosphatase: hisB (F9Y86_00840).
Step 7: 3-(Imidazol-4-yl)-2-oxopropyl phosphate <=> L-Histidinol phosphate. L-Histidinol phosphate + 2-Oxoglutarate <=> 3-(Imidazol-4-yl)-2-oxopropyl phosphate + L-Glutamate (R03243, EC 2.6.1.9). Catalysed by histidinol-phosphate aminotransferase: hisC (F9Y86_00845).
Step 8: L-Histidinol phosphate <=> L-Histidinol. L-Histidinol phosphate + H2O <=> L-Histidinol + Orthophosphate (R03013, EC 3.1.3.15). Catalysed by imidazoleglycerol-phosphate dehydratase / histidinol-phosphatase: hisB.
Step 9: L-Histidinol <=> L-Histidinal. L-Histidinol + NAD+ <=> L-Histidinal + NADH + H+ (R03012, EC 1.1.1.23). Catalysed by histidinol dehydrogenase: hisD (F9Y86_00850).
Step 10: L-Histidinal <=> L-Histidine. L-Histidinal + H2O + NAD+ <=> L-Histidine + NADH + H+ (R01163, EC 1.1.1.23). Catalysed by histidinol dehydrogenase: hisD.

## Heme biosynthesis, plants and bacteria, glutamate => heme (module M00121, complete in this genome)
Step 1: L-Glutamate <=> L-Glutamyl-tRNA(Glu). tRNA(Glu) + L-Glutamate + ATP <=> L-Glutamyl-tRNA(Glu) + Diphosphate + AMP (R05578, EC 6.1.1.17). Catalysed by glutamyl-tRNA synthetase: F9Y86_07725.
Step 2: L-Glutamyl-tRNA(Glu) <=> (S)-4-Amino-5-oxopentanoate. L-Glutamyl-tRNA(Glu) + NADPH + H+ <=> (S)-4-Amino-5-oxopentanoate + tRNA(Glu) + NADP+ (R04109, EC 1.2.1.70). Catalysed by glutamyl-tRNA reductase: hemA (F9Y86_02130).
Step 3: (S)-4-Amino-5-oxopentanoate <=> 5-Aminolevulinate. 5-Aminolevulinate <=> (S)-4-Amino-5-oxopentanoate (R02272, EC 5.4.3.8). Catalysed by glutamate-1-semialdehyde 2,1-aminomutase: hemL (F9Y86_02105).
Step 4: 5-Aminolevulinate <=> Porphobilinogen. 2 5-Aminolevulinate <=> Porphobilinogen + 2 H2O (R00036, EC 4.2.1.24). Catalysed by porphobilinogen synthase: hemB (F9Y86_02110).
Step 5: Porphobilinogen <=> Hydroxymethylbilane. 4 Porphobilinogen + H2O <=> Hydroxymethylbilane + 4 Ammonia (R00084, EC 2.5.1.61). Catalysed by hydroxymethylbilane synthase: hemC (F9Y86_02125).
Step 6: Hydroxymethylbilane <=> Uroporphyrinogen III. Hydroxymethylbilane <=> Uroporphyrinogen III + H2O (R03165, EC 4.2.1.75). Catalysed by uroporphyrinogen-III synthase: F9Y86_08645.
Step 7: Uroporphyrinogen III <=> Coproporphyrinogen III. Uroporphyrinogen III <=> Coproporphyrinogen III + 4 CO2 (R03197, EC 4.1.1.37). Catalysed by uroporphyrinogen decarboxylase: hemE (F9Y86_02100).
Step 8: Coproporphyrinogen III <=> Protoporphyrinogen IX. Coproporphyrinogen III + Oxygen <=> Protoporphyrinogen IX + 2 CO2 + 2 H2O (R03220, EC 1.3.3.3). Catalysed by coproporphyrinogen III oxidase: hemF (F9Y86_02085). Alternatively: Coproporphyrinogen III + 2 S-Adenosyl-L-methionine <=> Protoporphyrinogen IX + 2 CO2 + 2 L-Methionine + 2 5'-Deoxyadenosine (R06895, EC 1.3.98.3). Catalysed by oxygen-independent coproporphyrinogen III oxidase: hemN (F9Y86_03855).
Step 9: Protoporphyrinogen IX <=> Protoporphyrin. Reaction R03222 or R09489 or R12605.
Step 10: Protoporphyrin <=> Heme. Protoporphyrin + Fe2+ <=> Heme + 2 H+ (R00310, EC 4.98.1.1). Catalysed by protoporphyrin/coproporphyrin ferrochelatase: F9Y86_02145.

## Lysine biosynthesis, DAP aminotransferase pathway, aspartate => lysine (module M00527, complete in this genome)
Step 1: L-Aspartate <=> 4-Phospho-L-aspartate. ATP + L-Aspartate <=> ADP + 4-Phospho-L-aspartate (R00480, EC 2.7.2.4). Catalysed by aspartate kinase: F9Y86_06920; bifunctional aspartokinase / homoserine dehydrogenase 1: thrA (F9Y86_00975), thrA (F9Y86_01365).
Step 2: 4-Phospho-L-aspartate <=> L-Aspartate 4-semialdehyde. L-Aspartate 4-semialdehyde + Orthophosphate + NADP+ <=> 4-Phospho-L-aspartate + NADPH + H+ (R02291, EC 1.2.1.11). Catalysed by aspartate-semialdehyde dehydrogenase: F9Y86_08155.
Step 3: L-Aspartate 4-semialdehyde <=> (2S,4S)-4-Hydroxy-2,3,4,5-tetrahydrodipicolinate. L-Aspartate 4-semialdehyde + Pyruvate <=> (2S,4S)-4-Hydroxy-2,3,4,5-tetrahydrodipicolinate + H2O (R10147, EC 4.3.3.7). Catalysed by 4-hydroxy-tetrahydrodipicolinate synthase: F9Y86_13420.
Step 4: (2S,4S)-4-Hydroxy-2,3,4,5-tetrahydrodipicolinate <=> 2,3,4,5-Tetrahydrodipicolinate. 2,3,4,5-Tetrahydrodipicolinate + NAD+ + H2O <=> (2S,4S)-4-Hydroxy-2,3,4,5-tetrahydrodipicolinate + NADH + H+ (R04198, EC 1.17.1.8). Catalysed by 4-hydroxy-tetrahydrodipicolinate reductase: dapB (F9Y86_02235). Alternatively: 2,3,4,5-Tetrahydrodipicolinate + NADP+ + H2O <=> (2S,4S)-4-Hydroxy-2,3,4,5-tetrahydrodipicolinate + NADPH + H+ (R04199, EC 1.17.1.8). Catalysed by 4-hydroxy-tetrahydrodipicolinate reductase: dapB.
Step 5: 2,3,4,5-Tetrahydrodipicolinate <=> LL-2,6-Diaminoheptanedioate. LL-2,6-Diaminoheptanedioate + 2-Oxoglutarate <=> 2,3,4,5-Tetrahydrodipicolinate + L-Glutamate + H2O (R07613, EC 2.6.1.83). Catalysed by LL-diaminopimelate aminotransferase: F9Y86_10520.
Step 6: LL-2,6-Diaminoheptanedioate <=> meso-2,6-Diaminoheptanedioate (R02735, EC 5.1.1.7). Catalysed by diaminopimelate epimerase: F9Y86_13365.
Step 7: meso-2,6-Diaminoheptanedioate <=> L-Lysine. meso-2,6-Diaminoheptanedioate <=> L-Lysine + CO2 (R00451, EC 4.1.1.20). Catalysed by diaminopimelate decarboxylase: lysA (F9Y86_00770).

## Deoxyribonucleotide biosynthesis, ADP/GDP/CDP/UDP => dATP/dGTP/dCTP/dUTP (module M00053, complete in this genome)
Step 1: ADP <=> dADP. dADP + Thioredoxin disulfide + H2O <=> Thioredoxin + ADP (R02017, EC 1.17.4.1). Catalysed by ribonucleoside-diphosphate reductase alpha chain: F9Y86_07505; ribonucleoside-diphosphate reductase beta chain: F9Y86_07500.
Step 2: dADP <=> dATP. ATP + dADP <=> ADP + dATP (R01137, EC 2.7.4.6). Catalysed by nucleoside-diphosphate kinase: F9Y86_03030.
Step 3: New starting compound: GDP <=> dGDP. dGDP + Thioredoxin disulfide + H2O <=> GDP + Thioredoxin (R02019, EC 1.17.4.1). Catalysed by ribonucleoside-diphosphate reductase alpha chain: F9Y86_07505; ribonucleoside-diphosphate reductase beta chain: F9Y86_07500.
Step 4: dGDP <=> dGTP. ATP + dGDP <=> ADP + dGTP (R01857, EC 2.7.4.6). Catalysed by nucleoside-diphosphate kinase: F9Y86_03030.
Step 5: New starting compound: CDP <=> dCDP. dCDP + Thioredoxin disulfide + H2O <=> Thioredoxin + CDP (R02024, EC 1.17.4.1). Catalysed by ribonucleoside-diphosphate reductase alpha chain: F9Y86_07505; ribonucleoside-diphosphate reductase beta chain: F9Y86_07500.
Step 6: dCDP <=> dCTP. ATP + dCDP <=> ADP + dCTP (R02326, EC 2.7.4.6). Catalysed by nucleoside-diphosphate kinase: F9Y86_03030.
Step 7: New starting compound: UDP <=> dUDP. dUDP + Thioredoxin disulfide + H2O <=> Thioredoxin + UDP (R02018, EC 1.17.4.1). Catalysed by ribonucleoside-diphosphate reductase alpha chain: F9Y86_07505; ribonucleoside-diphosphate reductase beta chain: F9Y86_07500.
Step 8: dUDP <=> dUTP. ATP + dUDP <=> ADP + dUTP (R02331, EC 2.7.4.6). Catalysed by nucleoside-diphosphate kinase: F9Y86_03030.

## Gluconeogenesis, oxaloacetate => fructose-6P (module M00003, complete in this genome)
Step 1: Oxaloacetate <=> Phosphoenolpyruvate. ATP + Oxaloacetate <=> ADP + Phosphoenolpyruvate + CO2 (R00341, EC 4.1.1.49). Catalysed by phosphoenolpyruvate carboxykinase (ATP): pckA (F9Y86_10660).
Step 2: Phosphoenolpyruvate <=> 2-Phospho-D-glycerate. 2-Phospho-D-glycerate <=> Phosphoenolpyruvate + H2O (R00658, EC 4.2.1.11). Catalysed by enolase 1/2/3: F9Y86_12165.
Step 3: 2-Phospho-D-glycerate <=> 3-Phospho-D-glycerate (R01518, EC 5.4.2.12). Catalysed by 2,3-bisphosphoglycerate-independent phosphoglycerate mutase: F9Y86_09695.
Step 4: 3-Phospho-D-glycerate <=> 3-Phospho-D-glyceroyl phosphate. ATP + 3-Phospho-D-glycerate <=> ADP + 3-Phospho-D-glyceroyl phosphate (R01512, EC 2.7.2.3). Catalysed by phosphoglycerate kinase: pgk (F9Y86_08435).
Step 5: 3-Phospho-D-glyceroyl phosphate <=> D-Glyceraldehyde 3-phosphate. D-Glyceraldehyde 3-phosphate + Orthophosphate + NAD+ <=> 3-Phospho-D-glyceroyl phosphate + NADH + H+ (R01061, EC 1.2.1.12). Catalysed by glyceraldehyde 3-phosphate dehydrogenase (phosphorylating): F9Y86_13375, gap (F9Y86_13640).
Step 6: D-Glyceraldehyde 3-phosphate <=> Glycerone phosphate (R01015, EC 5.3.1.1). Catalysed by triosephosphate isomerase (TIM): F9Y86_11400.
Step 7: Glycerone phosphate + D-Glyceraldehyde 3-phosphate <=> D-Fructose 1,6-bisphosphate. D-Fructose 1,6-bisphosphate <=> Glycerone phosphate + D-Glyceraldehyde 3-phosphate (R01068, EC 4.1.2.13). Catalysed by fructose-bisphosphate aldolase, class II: fbaA (F9Y86_10455).
Step 8: D-Fructose 1,6-bisphosphate <=> D-Fructose 6-phosphate. D-Fructose 1,6-bisphosphate + H2O <=> D-Fructose 6-phosphate + Orthophosphate (R00762, EC 3.1.3.11). Catalysed by fructose-1,6-bisphosphatase I: F9Y86_06930.

## Citrate cycle, first carbon oxidation, oxaloacetate => 2-oxoglutarate (module M00010, complete in this genome)
Step 1: Oxaloacetate + Acetyl-CoA <=> Citrate. Citrate + CoA <=> Acetyl-CoA + H2O + Oxaloacetate (R00351, EC 2.3.3.1). Catalysed by citrate synthase: F9Y86_12185.
Step 2: Citrate <=> Isocitrate. Citrate <=> cis-Aconitate + H2O (R01325, EC 4.2.1.3). Catalysed by aconitate hydratase 2 / 2-methylisocitrate dehydratase: F9Y86_14680; aconitate hydratase A / 2-methylisocitrate dehydratase: F9Y86_14685. Then: Isocitrate <=> cis-Aconitate + H2O (R01900, EC 4.2.1.3). Catalysed by aconitate hydratase 2 / 2-methylisocitrate dehydratase: F9Y86_14680; aconitate hydratase A / 2-methylisocitrate dehydratase: F9Y86_14685. Alternatively: Citrate <=> Isocitrate (R01324, EC 4.2.1.3). Catalysed by aconitate hydratase 2 / 2-methylisocitrate dehydratase: F9Y86_14680; aconitate hydratase A / 2-methylisocitrate dehydratase: F9Y86_14685.
Step 3: Isocitrate <=> 2-Oxoglutarate. Isocitrate + NADP+ <=> Oxalosuccinate + NADPH + H+ (R01899, EC 1.1.1.42). Catalysed by isocitrate dehydrogenase: F9Y86_02425. Then: Oxalosuccinate <=> 2-Oxoglutarate + CO2 (R00268, EC 1.1.1.42). Catalysed by isocitrate dehydrogenase: F9Y86_02425. Alternatively: Isocitrate + NADP+ <=> 2-Oxoglutarate + CO2 + NADPH + H+ (R00267, EC 1.1.1.42). Catalysed by isocitrate dehydrogenase: F9Y86_02425.

## Tryptophan biosynthesis, chorismate => tryptophan (module M00023, complete in this genome)
Step 1: Chorismate <=> Anthranilate. Chorismate + Ammonia <=> Anthranilate + Pyruvate + H2O (R00985, EC 4.1.3.27). Catalysed by anthranilate synthase component I: F9Y86_11250; anthranilate synthase component II: F9Y86_11255. Alternatively: Chorismate + L-Glutamine <=> Anthranilate + Pyruvate + L-Glutamate (R00986, EC 4.1.3.27). Catalysed by anthranilate synthase component I: F9Y86_11250; anthranilate synthase component II: F9Y86_11255.
Step 2: Anthranilate <=> N-(5-Phospho-D-ribosyl)anthranilate. N-(5-Phospho-D-ribosyl)anthranilate + Diphosphate <=> Anthranilate + 5-Phospho-alpha-D-ribose 1-diphosphate (R01073, EC 2.4.2.18). Catalysed by anthranilate phosphoribosyltransferase: trpD (F9Y86_11260).
Step 3: N-(5-Phospho-D-ribosyl)anthranilate <=> 1-(2-Carboxyphenylamino)-1-deoxy-D-ribulose 5-phosphate (R03509, EC 5.3.1.24). Catalysed by phosphoribosylanthranilate isomerase: F9Y86_11275.
Step 4: 1-(2-Carboxyphenylamino)-1-deoxy-D-ribulose 5-phosphate <=> Indoleglycerol phosphate. 1-(2-Carboxyphenylamino)-1-deoxy-D-ribulose 5-phosphate <=> Indoleglycerol phosphate + CO2 + H2O (R03508, EC 4.1.1.48). Catalysed by indole-3-glycerol phosphate synthase: trpC (F9Y86_11270).
Step 5: Indoleglycerol phosphate <=> L-Tryptophan. L-Serine + Indoleglycerol phosphate <=> L-Tryptophan + D-Glyceraldehyde 3-phosphate + H2O (R02722, EC 4.2.1.20). Catalysed by tryptophan synthase alpha chain: F9Y86_11285; tryptophan synthase beta chain: trpB (F9Y86_11280).

## Glyoxylate cycle (module M00012, complete in this genome)
Step 1: Acetyl-CoA + Oxaloacetate <=> Citrate. Reaction R00351 (F9Y86_12185), as in step 1 of module M00010.
Step 2: Citrate <=> cis-Aconitate. Reaction R01325 (F9Y86_14680, F9Y86_14685), as in step 2 of module M00010.
Step 3: cis-Aconitate <=> Isocitrate. Reaction R01900 (F9Y86_14680, F9Y86_14685), as in step 2 of module M00010.
